AGORA2 Salmonella enterica subsp enterica serovar Heidelberg str CFSAN00328: Pyrimidine catabolism
Organism: Salmonella enterica subsp enterica serovar Heidelberg str CFSAN00328
12 reactions and 8 genes.

reaction | equation | compartment | EC | gene rule | PMID
Cytosine Deaminase | cytosine + H2O + H+ -> Ammonium + uracil | cytosol | 3.5.4.1 | CFSAN00328_RS25940 | -
Pyrimidine-Nucleoside Phosphorylase (Uracil) | phosphate + Uridine <-> alpha-D-Ribose 1-phosphate + uracil | cytosol | 2.4.2.2, 2.4.2.3 | CFSAN00328_RS39220 | -
DUTP Diphosphatase | dUTP + H2O -> dUMP + H+ + Diphosphate | cytosol | 3.6.1.-, 3.6.1.23, 3.6.1.9 | CFSAN00328_RS26445 | -
5-Nucleotidase (dUMP) | dUMP + H2O -> Deoxyuridine + phosphate | cytosol | 3.1.3.5, 3.1.3.89 | (CFSAN00328_RS35235 or CFSAN00328_RS29690) or CFSAN00328_RS32505 | -
5-Methylcytosine aminohydrolase | 5-Methylcytosine + H2O + H+ -> Ammonium + Thymine | cytosol | 3.5.4.1 | CFSAN00328_RS25940 | -
Thymidine Phosphorylase | phosphate + Thymidine <-> 2-Deoxy-D-ribose 1-phosphate + Thymine | cytosol | 2.4.2.2, 2.4.2.4 | CFSAN00328_RS31830 | -
5-Nucleotidase (UMP) | H2O + UMP -> phosphate + Uridine | cytosol | 3.1.3.5 | CFSAN00328_RS29690 or CFSAN00328_RS35235 | -
5-Nucleotidase (dCMP) | dCMP + H2O -> Deoxycytidine + phosphate | cytosol | 3.1.3.5, 3.1.3.89 | CFSAN00328_RS35235 or CFSAN00328_RS29690 | -
Deoxycytidine Deaminase | Deoxycytidine + H2O + H+ -> Deoxyuridine + Ammonium | cytosol | 3.5.4.5 | CFSAN00328_RS40645 | -
5-Nucleotidase (CMP) | CMP + H2O -> Cytidine + phosphate | cytosol | 3.1.3.5, 3.1.3.91 | CFSAN00328_RS29690 or CFSAN00328_RS35235 | -
Cytidine Deaminase | Cytidine + H2O + H+ -> Ammonium + Uridine | cytosol | 3.5.4.5 | CFSAN00328_RS40645 | -
5-Nucleotidase (dTMP) | dTMP + H2O -> phosphate + Thymidine | cytosol | 3.1.3.35, 3.1.3.5, 3.1.3.89 | CFSAN00328_RS29690 or CFSAN00328_RS35235 | -

Genes: CFSAN00328_RS25940, CFSAN00328_RS40645, CFSAN00328_RS26445, CFSAN00328_RS35235, CFSAN00328_RS29690, CFSAN00328_RS32505, CFSAN00328_RS39220, CFSAN00328_RS31830